Pentose phosphate pathway in Atopobium sp. UBA1382
Subsystem of 1946064.0 (lanl/friendlyNets), a genome-scale metabolic model of Atopobium sp. UBA1382. It holds 14 reactions and 25 genes.
The model file names no subsystems; reactions are grouped by the subsystem or pathway that their identifiers have in BiGG, VMH, KEGG or MetaCyc, so a group may be only a fragment of its pathway.

- ATP + D-Ribose -> ADP + H+ + ribose-5-phosphate in the cytosol. ATP:D-ribose 5-phosphotransferase (EC 2.7.1.15), encoded by QUC03758.1 or QUC02955.1 or QUC04853.1.
- ribose-5-phosphate <-> D-Ribulose5-phosphate in the cytosol. D-ribose-5-phosphate aldose-ketose-isomerase (EC 5.3.1.6), encoded by QUC03258.1 or QUC02863.1 or QUC03356.1.
- D-Ribulose5-phosphate <-> D-Xylulose5-phosphate in the cytosol. D-Ribulose-5-phosphate 3-epimerase (EC 5.1.3.1), encoded by QUC02200.1 or QUC03727.1.
- Phosphate + D-Xylulose5-phosphate -> H2O + Glyceraldehyde3-phosphate + Acetylphosphate in the cytosol. D-Xylulose 5-phosphate D-glyceraldehyde-3-phosphate-lyase (adding phosphate; acetyl-phosphate-forming) (EC 4.1.2.22, 4.1.2.9), encoded by QUC02869.1.
- 2-Keto-3-deoxy-6-phosphogluconate <-> Pyruvate + Glyceraldehyde3-phosphate in the cytosol. 2-dehydro-3-deoxy-D-gluconate-6-phosphate D-glyceraldehyde-3-phosphate-lyase (EC 4.1.2.-, 4.1.2.14), encoded by QUC04972.1.
- Sedoheptulose7-phosphate + Glyceraldehyde3-phosphate <-> D-fructose-6-phosphate + D-Erythrose4-phosphate in the cytosol. sedoheptulose-7-phosphate:D-glyceraldehyde-3-phosphate glyceronetransferase (EC 2.2.1.2), encoded by QUC03587.1 or QUC02321.1.
- deoxyribose-5-phosphate <-> Acetaldehyde + Glyceraldehyde3-phosphate in the cytosol. 2-deoxy-D-ribose-5-phosphate acetaldehyde-lyase (D-glyceraldehyde-3-phosphate-forming) (EC 4.1.2.4), encoded by QUC04139.1 or QUC04413.1.
- Glyceraldehyde3-phosphate + Sedoheptulose7-phosphate <-> ribose-5-phosphate + D-Xylulose5-phosphate in the cytosol. Sedoheptulose-7-phosphate:D-glyceraldehyde-3-phosphate glycolaldehyde transferase (EC 2.2.1.1), encoded by QUC03513.1 or QUC02876.1 or QUC02320.1 or QUC05011.1 or QUC02877.1 or QUC02319.1 or QUC03202.1 or QUC03514.1.
- ATP + ribose-5-phosphate <-> AMP + H+ + PRPP in the cytosol. ATP:D-ribose-5-phosphate diphosphotransferase (EC 2.7.6.1), encoded by QUC03875.1.
- Ribose 1-phosphate <-> ribose-5-phosphate in the cytosol. D-Ribose 1,5-phosphomutase (EC 5.4.2.2, 5.4.2.7), encoded by QUC04130.1.
- Glyceraldehyde3-phosphate + Sedoheptulose7-phosphate -> D-Erythrose4-phosphate + 6-O-phosphonato-beta-D-fructofuranose in the cytosol. TRANSALDOL-RXN (EC 2.2.1.2), no gene assigned.
- ATP + 2-keto-3-deoxygluconate -> ADP + H+ + 2-Keto-3-deoxy-6-phosphogluconate in the cytosol. ATP:2-dehydro-3-deoxy-D-gluconate 6-phosphotransferase (EC 2.7.1.178, 2.7.1.45), encoded by QUC02758.1.
- deoxyribose-1-phosphate <-> deoxyribose-5-phosphate in the cytosol. 2-Deoxy-D-ribose 1-phosphate 1,5-phosphomutase (EC 5.4.2.7), encoded by QUC04130.1.
- ADP + H+ + deoxyribose-5-phosphate <-> Thyminose + ATP in the cytosol. Deoxyribokinase (EC 2.7.1.15), encoded by QUC03758.1 or QUC02955.1 or QUC04853.1.